# Valine, leucine and isoleucine degradation - Chlamydia trachomatis F/SWFPminus
KEGG pathway ctfw00280
Organism: Chlamydia trachomatis F/SWFPminus (Prokaryotes > Bacteria > Chlamydiota > Chlamydia)
Genes are placed on KEGG's reference pathway by orthology. The organism may not use every step.
Class: Metabolism > Amino acid metabolism

## Reactions
- 4-Methyl-2-oxopentanoate + Thiamin diphosphate => 3-Methyl-1-hydroxybutyl-ThPP. 4-Methyl-2-oxopentanoate + Thiamin diphosphate <=> 3-Methyl-1-hydroxybutyl-ThPP + CO2 (R07601, EC 1.2.4.4). Catalysed by 2-oxoisovalerate dehydrogenase E1 component: SWFP_3661.
- 3-Methyl-1-hydroxybutyl-ThPP + Enzyme N6-(lipoyl)lysine <=> [Dihydrolipoyllysine-residue (2-methylpropanoyl)transferase] S-(3-methylbutanoyl)dihydrolipoyllysine + Thiamin diphosphate (R07602, EC 1.2.4.4). Catalysed by 2-oxoisovalerate dehydrogenase E1 component: SWFP_3661.
- Enzyme N6-(dihydrolipoyl)lysine => Enzyme N6-(lipoyl)lysine. Enzyme N6-(dihydrolipoyl)lysine + NAD+ <=> Enzyme N6-(lipoyl)lysine + NADH + H+ (R07618, EC 1.8.1.4). Catalysed by dihydrolipoyl dehydrogenase: lpdA (SWFP_6041).
- L-Leucine <=> 4-Methyl-2-oxopentanoate. L-Leucine + H2O + NAD+ <=> 4-Methyl-2-oxopentanoate + Ammonia + NADH + H+ (R01088, EC 1.4.1.9). Catalysed by leucine dehydrogenase: ldh (SWFP_8491).
- 3-Methyl-2-oxobutanoic acid + Thiamin diphosphate => 2-Methyl-1-hydroxypropyl-ThPP. 3-Methyl-2-oxobutanoic acid + Thiamin diphosphate <=> 2-Methyl-1-hydroxypropyl-ThPP + CO2 (R07599, EC 1.2.4.4). Catalysed by 2-oxoisovalerate dehydrogenase E1 component: SWFP_3661.
- 2-Methyl-1-hydroxypropyl-ThPP + Enzyme N6-(lipoyl)lysine <=> [Dihydrolipoyllysine-residue (2-methylpropanoyl)transferase] S-(2-methylpropanoyl)dihydrolipoyllysine + Thiamin diphosphate (R07600, EC 1.2.4.4). Catalysed by 2-oxoisovalerate dehydrogenase E1 component: SWFP_3661.
- (S)-3-Methyl-2-oxopentanoic acid + Thiamin diphosphate => 2-Methyl-1-hydroxybutyl-ThPP. (S)-3-Methyl-2-oxopentanoic acid + Thiamin diphosphate <=> 2-Methyl-1-hydroxybutyl-ThPP + CO2 (R07603, EC 1.2.4.4). Catalysed by 2-oxoisovalerate dehydrogenase E1 component: SWFP_3661.
- Enzyme N6-(lipoyl)lysine + 2-Methyl-1-hydroxybutyl-ThPP => [Dihydrolipoyllysine-residue (2-methylpropanoyl)transferase] S-(2-methylbutanoyl)dihydrolipoyllysine + Thiamin diphosphate. 2-Methyl-1-hydroxybutyl-ThPP + Enzyme N6-(lipoyl)lysine <=> [Dihydrolipoyllysine-residue (2-methylpropanoyl)transferase] S-(2-methylbutanoyl)dihydrolipoyllysine + Thiamin diphosphate (R07604, EC 1.2.4.4). Catalysed by 2-oxoisovalerate dehydrogenase E1 component: SWFP_3661.
- L-Valine <=> 3-Methyl-2-oxobutanoic acid. L-Valine + H2O + NAD+ <=> 3-Methyl-2-oxobutanoic acid + Ammonia + NADH + H+ (R01434, EC 1.4.1.9). Catalysed by leucine dehydrogenase: ldh.
